Biosynthesis of unsaturated fatty acids in Acinetobacter baumannii (strain AB0057)
Subsystem of Path2Models BMID000000141096, a genome-scale metabolic model of Acinetobacter baumannii (strain AB0057). It holds 13 reactions and 20 genes.
The model assigns no subsystems; reactions are grouped by the KEGG pathway of their KEGG reaction, so a group may be only a fragment of its pathway. Arrows are two-way because the pipeline did not curate directions.

1. R07765 (MNXR1839_i), EC 1.3.1.93
   H(+) + NADH(2-) + (2E)-Octadecenoyl-[acp] ⇌ Octadecanoyl-[acyl-carrier protein] + NAD(+)  (intracellular)
   Genes: AB57_0616

2. Acyl-[acyl-carrier-protein],hydrogen-donor:oxygen oxidoreductase (MNXR59480_i), EC 1.14.19.2
   Oleoyl-[acyl-carrier protein] + 2 H2O + an oxidized electron acceptor ⇌ Octadecanoyl-[acyl-carrier protein] + AH2 + dioxygen  (intracellular)
   Genes: AB57_2548 or AB57_3385

3. steroyl-CoA,hydrogen-donor:oxygen oxidoreductase (MNXR14994_i), EC 1.14.19.1
   2 H(+) + 2 ferrocytochrome b5 + stearoyl-CoA(4-) + dioxygen ⇌ 2 ferricytochrome b5 + 2 H2O + oleoyl-CoA(4-)  (intracellular)
   Genes: AB57_2548 or AB57_3385 or MetaCyc_GHQY_85_MONOMER or MetaCyc_GHQY_794_MONOMER or MetaCyc_GHQY_2876_MONOMER or MetaCyc_GHQY_3253_MONOMER or MetaCyc_GHQY_3367_MONOMER

4. Oleoyl-CoA hydrolase (MNXR1991_i), EC 3.1.2.-, 3.1.2.2, 3.1.2.20
   H2O + oleoyl-CoA(4-) ⇌ H(+) + CoA + oleate  (intracellular)
   Genes: AB57_3540 or AB57_1064

5. R07764 (MNXR148_i), EC 4.2.1.134
   H2O + (2E)-Octadecenoyl-[acp] ⇌ 3-Hydroxyoctadecanoyl-[acp]  (intracellular)
   Genes: AB57_2311

6. R07763 (MNXR192_i), EC 1.1.1.100
   H(+) + 3-Oxostearoyl-[acp] + NADPH ⇌ 3-Hydroxyoctadecanoyl-[acp] + NADP(+)  (intracellular)
   Genes: AB57_0871 or AB57_1642 or AB57_2193 or AB57_2382

7. R07759 (MNXR60504_i), EC 1.1.1.-, 1.1.1.211, 1.1.1.330
   H(+) + 3-oxooctadecanoyl-CoA(4-) + NADPH ⇌ 3-hydroxyoctadecanoyl-CoA(4-) + NADP(+)  (intracellular)
   Genes: AB57_0871 or AB57_1642 or AB57_2193 or AB57_2382

8. R07760 (MNXR55317_i), EC 4.2.1.-, 4.2.1.134, 4.2.1.17, 4.2.1.74
   H2O + trans-2-octadecenoyl-CoA(4-) ⇌ 3-hydroxyoctadecanoyl-CoA(4-)  (intracellular)

9. R07762 (MNXR36453_i), EC 2.3.1.179, 2.3.1.199, 2.3.1.41
   CO(2) + 3-Oxostearoyl-[acp] + holo-[acyl-carrier protein] ⇌ carboxyacetyl-[acyl-carrier protein] + palmitoyl-[acyl-carrier protein]  (intracellular)
   Genes: AB57_0909

10. R07951 (MNXR44311_i), EC 4.2.1.-
   H2O + (2E,6Z,9Z,12Z,15Z,18Z)-Tetracosahexa-2,6,9,12,15,18-enoyl-CoA ⇌ (6Z,9Z,12Z,15Z,18Z)-3-Hydroxytetracosapenta-6,9,12,15,18-enoyl-CoA  (intracellular)
   Genes: AB57_0387 or AB57_3357

11. Palmitoyl-CoA hydrolase (MNXR1988_i), EC 3.1.2.2, 3.1.2.22
   H2O + palmitoyl-CoA ⇌ H(+) + palmitate + CoA  (intracellular)
   Genes: AB57_3431 or AB57_3540 or AB57_1064 or AB57_0233

12. Stearoyl-CoA hydrolase (MNXR1990_i), EC 3.1.2.2, 3.1.2.20
   H2O + stearoyl-CoA(4-) ⇌ H(+) + CoA + stearate  (intracellular)
   Genes: AB57_3540 or AB57_1064

13. R07935 (MNXR44302_i), EC 4.2.1.-, 4.2.1.74
   H2O + (2E,6Z,9Z,12Z,15Z,18Z,21Z)-Tetracosahepta-2,6,9,12,15,18,21-enoyl- CoA ⇌ (6Z,9Z,12Z,15Z,18Z,21Z)-3-Hydroxytetracosahexa-6,9,12,15,18,21- enoyl-CoA  (intracellular)
   Genes: AB57_0387 or AB57_3357

Genes: AB57_0616, AB57_2311, AB57_0871, AB57_1642, AB57_2193, AB57_2382, AB57_0909, AB57_0387, AB57_3357, AB57_3431, AB57_3540, AB57_1064, AB57_0233, AB57_2548, AB57_3385, MetaCyc_GHQY_85_MONOMER, MetaCyc_GHQY_794_MONOMER, MetaCyc_GHQY_2876_MONOMER, MetaCyc_GHQY_3253_MONOMER, MetaCyc_GHQY_3367_MONOMER